One subsystem of Universal-model-MNXref-all (YunliEricHsieh/IMIC), a genome-scale metabolic model of an organism or community that the file does not name: 9438 reactions (part 3 of 38).
The model file names no subsystems; reactions are grouped by the subsystem or pathway that their identifiers have in BiGG, VMH, KEGG or MetaCyc, so a group may be only a fragment of its pathway.

497. MNXR100177_e
   D-glucose [cytosol] + H2O [cytosol] + ubiquinone-8 [extracellular space] ⇌ H(+) [cytosol] + D-gluconate [cytosol] + ubiquinol-8 [extracellular space]

498. MNXR100209_e
   H(+) [cytosol] + D-gluconate [cytosol] ⇌ H(+) [extracellular space] + D-gluconate [extracellular space]

499. MNXR100210_e
   D-gluconate [cytosol] ⇌ D-gluconate [extracellular space]

500. MNXR136937_e
   D-gluconate [cytosol] + pyrroloquinoline quinone [extracellular space] ⇌ D-gluconate [extracellular space] + pyrroloquinoline quinol [extracellular space]

501. MNXR137721_e
   H(+) [cytosol] + NADPH [cytosol] + 2-dehydro-D-gluconate [extracellular space] ⇌ NADP(+) [cytosol] + D-gluconate [extracellular space]

502. MNXR147358_e
   H(+) [cytosol] + D-gluconate [extracellular space] ⇌ H(+) [extracellular space] + D-glucono-1,5-lactone [extracellular space] + H2O [extracellular space]

503. MNXR153715_e
   FADH2 [cytosol] + 2 H(+) [extracellular space] + 2-dehydro-D-gluconate [extracellular space] ⇌ FAD [cytosol] + D-gluconate [extracellular space]

504. MNXR153716_e
   FADH2 [cytosol] + 2-dehydro-D-gluconate [extracellular space] ⇌ H(+) [cytosol] + FAD [cytosol] + D-gluconate [extracellular space]

505. MNXR157509_e
   ubiquinol-8 [cytosol] + 2-dehydro-D-gluconate [extracellular space] ⇌ ubiquinone-8 [cytosol] + D-gluconate [extracellular space]

506. MNXR101896_e
   NADP(+) [cytosol] ⇌ NADP(+) [extracellular space]

507. MNXR101922_e
   3 H(+) [cytosol] + Plastoquinol [cytosol] + NADP(+) [extracellular space] ⇌ Plastoquinone [cytosol] + 3 H(+) [extracellular space] + NADPH [extracellular space]

508. MNXR104632_e
   Plastoquinol [cytosol] + fumarate [extracellular space] ⇌ Plastoquinone [cytosol] + succinate [extracellular space]

509. MNXR155810_e
   Plastoquinol [cytosol] + orotate [extracellular space] ⇌ Plastoquinone [cytosol] + (S)-dihydroorotate [extracellular space]

510. MNXR157468_e
   Heme X located in the Cytochrome-b6/f complex, [cytosol] + Plastoquinone [cytosol] + a reduced ferredoxin [iron-sulfur] cluster [extracellular space] ⇌ Heme X located in the Cytochrome-b6/f complex, protonated [cytosol] + Plastoquinol [cytosol] + an oxidized ferredoxin [iron-sulfur] cluster [extracellular space]

511. MNXR157467_e
   Heme X located in the Cytochrome-b6/f complex, [cytosol] + an oxidized ferredoxin [iron-sulfur] cluster [extracellular space] ⇌ Heme X located in the Cytochrome-b6/f complex, protonated [cytosol] + a reduced ferredoxin [iron-sulfur] cluster [extracellular space]

512. MNXR162383_e
   Photons with 700nm wavelength [cytosol] + PSI reaction center P700 [cytosol] + an oxidized ferredoxin [iron-sulfur] cluster [extracellular space] ⇌ Positive charged reaction centre of the Photosystem I [cytosol] + a reduced ferredoxin [iron-sulfur] cluster [extracellular space]

513. MNXR162382_e
   PSI reaction center P700 [cytosol] + Ferricytochrome c6 [extracellular space] ⇌ Positive charged reaction centre of the Photosystem I [cytosol] + Ferrocytochrome c6 [extracellular space]

514. MNXR162384_e
   PSI reaction center P700 [cytosol] + Plastocyanin(Cu2+) [extracellular space] ⇌ Positive charged reaction centre of the Photosystem I [cytosol] + Plastocyanin(Cu+) [extracellular space]

515. MNXR155058_e
   Oxidized rieske [cytosol] + Plastocyanin(Cu+) [extracellular space] ⇌ Reduced rieske [cytosol] + Plastocyanin(Cu2+) [extracellular space]

516. MNXR155055_e
   Oxidized rieske [cytosol] + Ferrocytochrome c6 [extracellular space] ⇌ Reduced rieske [cytosol] + Ferricytochrome c6 [extracellular space]

517. MNXR155057_e
   H(+) [cytosol] + Oxidized rieske [cytosol] + Plastoquinol [cytosol] ⇌ Plastosemiquinone located at the luminal side of the Cytochrome-b6/f complex [cytosol] + Reduced rieske [cytosol] + H(+) [extracellular space]

518. MNXR159790_e
   2 nitric oxide [cytosol] + 2 Ferrocytochrome c6 [extracellular space] ⇌ nitrous oxide [cytosol] + H2O [cytosol] + 2 Ferricytochrome c6 [extracellular space]

519. MNXR96464_e
   2 H(+) [cytosol] + Plastoquinol [extracellular space] + 2 Ferricytochrome c6 [extracellular space] ⇌ 2 H(+) [extracellular space] + Plastoquinone [extracellular space] + 2 Ferrocytochrome c6 [extracellular space]

520. MNXR101923_e
   3 H(+) [cytosol] + NADH [cytosol] + Plastoquinone [extracellular space] ⇌ NAD(+) [cytosol] + 3 H(+) [extracellular space] + Plastoquinol [extracellular space]

521. MNXR101926_e
   NADH [cytosol] + Plastoquinone [extracellular space] ⇌ NAD(+) [cytosol] + Plastoquinol [extracellular space]

522. MNXR154735_e
   5-guanidino-2-oxopentanoate [cytosol] + NH4(+) [cytosol] + Plastoquinol [extracellular space] ⇌ L-arginine [cytosol] + H2O [cytosol] + Plastoquinone [extracellular space]

523. MNXR154736_e
   5-Guanidino-2-oxopentanoate [cytosol] + NH4(+) [cytosol] + Plastoquinol [extracellular space] ⇌ L-arginine [cytosol] + H2O [cytosol] + Plastoquinone [extracellular space]

524. MNXR160712_e
   9,15,9-tricis-zeta-Carotene [cytosol] + 2 Plastoquinol [extracellular space] ⇌ all-trans-phytoene [cytosol] + 2 Plastoquinone [extracellular space]

525. MNXR162312_e
   Plastoquinone [cytosol] ⇌ Plastoquinone [extracellular space]

526. MNXR162334_e
   (S)-1-pyrroline-5-carboxylate [cytosol] + Plastoquinol [extracellular space] ⇌ L-proline [cytosol] + Plastoquinone [extracellular space]

527. MNXR105593_e
   L-proline [cytosol] + L-valine [extracellular space] ⇌ L-valine [cytosol] + L-proline [extracellular space]

528. MNXR105595_e
   L-proline [cytosol] + L-homoserine [extracellular space] ⇌ L-homoserine [cytosol] + L-proline [extracellular space]

529. MNXR105596_e
   L-proline [cytosol] + L-isoleucine [extracellular space] ⇌ L-isoleucine [cytosol] + L-proline [extracellular space]

530. MNXR105623_e
   L-proline [cytosol] + Na(+) [extracellular space] + glycine [extracellular space] ⇌ Na(+) [cytosol] + glycine [cytosol] + L-proline [extracellular space]

531. MNXR105645_e
   L-proline [cytosol] + Na(+) [extracellular space] + L-glutamine [extracellular space] ⇌ Na(+) [cytosol] + L-glutamine [cytosol] + L-proline [extracellular space]

532. MNXR105655_e
   L-proline [cytosol] + Na(+) [extracellular space] + L-serine [extracellular space] ⇌ Na(+) [cytosol] + L-serine [cytosol] + L-proline [extracellular space]

533. MNXR105668_e
   L-proline [cytosol] + Na(+) [extracellular space] + L-methionine [extracellular space] ⇌ Na(+) [cytosol] + L-methionine [cytosol] + L-proline [extracellular space]

534. MNXR105683_e
   L-proline [cytosol] + Na(+) [extracellular space] + L-tryptophan [extracellular space] ⇌ Na(+) [cytosol] + L-tryptophan [cytosol] + L-proline [extracellular space]

535. MNXR105698_e
   L-proline [cytosol] + Na(+) [extracellular space] + L-phenylalanine [extracellular space] ⇌ Na(+) [cytosol] + L-phenylalanine [cytosol] + L-proline [extracellular space]

536. MNXR105713_e
   L-proline [cytosol] + Na(+) [extracellular space] + L-tyrosine [extracellular space] ⇌ Na(+) [cytosol] + L-tyrosine [cytosol] + L-proline [extracellular space]

537. MNXR105725_e
   L-proline [cytosol] + Na(+) [extracellular space] + L-cysteine [extracellular space] ⇌ Na(+) [cytosol] + L-cysteine [cytosol] + L-proline [extracellular space]

538. MNXR105744_e
   L-proline [cytosol] + Na(+) [cytosol] + glycine [extracellular space] ⇌ glycine [cytosol] + L-proline [extracellular space] + Na(+) [extracellular space]

539. MNXR105746_e
   L-proline [cytosol] + Na(+) [cytosol] + L-glutamine [extracellular space] ⇌ L-glutamine [cytosol] + L-proline [extracellular space] + Na(+) [extracellular space]

540. MNXR105747_e
   L-proline [cytosol] + Na(+) [cytosol] + L-serine [extracellular space] ⇌ L-serine [cytosol] + L-proline [extracellular space] + Na(+) [extracellular space]

541. MNXR105748_e
   L-proline [cytosol] + Na(+) [cytosol] + L-methionine [extracellular space] ⇌ L-methionine [cytosol] + L-proline [extracellular space] + Na(+) [extracellular space]

542. MNXR105749_e
   L-proline [cytosol] + Na(+) [cytosol] + L-tryptophan [extracellular space] ⇌ L-tryptophan [cytosol] + L-proline [extracellular space] + Na(+) [extracellular space]

543. MNXR105750_e
   L-proline [cytosol] + Na(+) [cytosol] + L-phenylalanine [extracellular space] ⇌ L-phenylalanine [cytosol] + L-proline [extracellular space] + Na(+) [extracellular space]

544. MNXR105751_e
   L-proline [cytosol] + Na(+) [cytosol] + L-tyrosine [extracellular space] ⇌ L-tyrosine [cytosol] + L-proline [extracellular space] + Na(+) [extracellular space]

545. MNXR105752_e
   L-proline [cytosol] + Na(+) [cytosol] + L-cysteine [extracellular space] ⇌ L-cysteine [cytosol] + L-proline [extracellular space] + Na(+) [extracellular space]

546. MNXR105755_e
   L-proline [cytosol] + Na(+) [cytosol] + L-valine [extracellular space] ⇌ L-valine [cytosol] + L-proline [extracellular space] + Na(+) [extracellular space]

547. MNXR105756_e
   L-proline [cytosol] + Na(+) [cytosol] + L-threonine [extracellular space] ⇌ L-threonine [cytosol] + L-proline [extracellular space] + Na(+) [extracellular space]

548. MNXR105757_e
   L-proline [cytosol] + Na(+) [cytosol] + L-homoserine [extracellular space] ⇌ L-homoserine [cytosol] + L-proline [extracellular space] + Na(+) [extracellular space]

549. MNXR105758_e
   L-proline [cytosol] + Na(+) [cytosol] + L-isoleucine [extracellular space] ⇌ L-isoleucine [cytosol] + L-proline [extracellular space] + Na(+) [extracellular space]

550. MNXR105779_e
   L-proline [cytosol] + L-valine [extracellular space] + Na(+) [extracellular space] ⇌ L-valine [cytosol] + Na(+) [cytosol] + L-proline [extracellular space]

551. MNXR105790_e
   L-proline [cytosol] + L-threonine [extracellular space] + Na(+) [extracellular space] ⇌ L-threonine [cytosol] + Na(+) [cytosol] + L-proline [extracellular space]

552. MNXR105804_e
   L-proline [cytosol] + Na(+) [extracellular space] + L-homoserine [extracellular space] ⇌ Na(+) [cytosol] + L-homoserine [cytosol] + L-proline [extracellular space]

553. MNXR105819_e
   L-proline [cytosol] + Na(+) [extracellular space] + L-isoleucine [extracellular space] ⇌ Na(+) [cytosol] + L-isoleucine [cytosol] + L-proline [extracellular space]

554. MNXR105874_e
   L-proline [cytosol] + Na(+) [cytosol] + L-arginine [extracellular space] ⇌ L-arginine [cytosol] + L-proline [extracellular space] + Na(+) [extracellular space]

555. MNXR105875_e
   L-proline [cytosol] + Na(+) [cytosol] + L-ornithine [extracellular space] ⇌ L-ornithine [cytosol] + L-proline [extracellular space] + Na(+) [extracellular space]

556. MNXR105876_e
   L-histidine [cytosol] + L-proline [extracellular space] + Na(+) [extracellular space] ⇌ L-proline [cytosol] + Na(+) [cytosol] + L-histidine [extracellular space]

557. MNXR105886_e
   L-histidine [cytosol] + L-valine [extracellular space] + Na(+) [extracellular space] ⇌ L-valine [cytosol] + Na(+) [cytosol] + L-histidine [extracellular space]

558. MNXR105891_e
   L-histidine [cytosol] + L-threonine [extracellular space] + Na(+) [extracellular space] ⇌ L-threonine [cytosol] + Na(+) [cytosol] + L-histidine [extracellular space]

559. MNXR105896_e
   L-histidine [cytosol] + Na(+) [extracellular space] + L-homoserine [extracellular space] ⇌ Na(+) [cytosol] + L-homoserine [cytosol] + L-histidine [extracellular space]

560. MNXR105901_e
   L-histidine [cytosol] + Na(+) [extracellular space] + L-isoleucine [extracellular space] ⇌ Na(+) [cytosol] + L-isoleucine [cytosol] + L-histidine [extracellular space]

561. MNXR105949_e
   L-histidine [cytosol] + glycine [extracellular space] ⇌ glycine [cytosol] + L-histidine [extracellular space]

562. MNXR105951_e
   L-histidine [cytosol] + L-glutamine [extracellular space] ⇌ L-glutamine [cytosol] + L-histidine [extracellular space]

563. MNXR105952_e
   L-histidine [cytosol] + L-serine [extracellular space] ⇌ L-serine [cytosol] + L-histidine [extracellular space]

564. MNXR105953_e
   L-histidine [cytosol] + L-methionine [extracellular space] ⇌ L-methionine [cytosol] + L-histidine [extracellular space]

565. MNXR105954_e
   L-histidine [cytosol] + L-tryptophan [extracellular space] ⇌ L-tryptophan [cytosol] + L-histidine [extracellular space]

566. MNXR105955_e
   L-histidine [cytosol] + L-phenylalanine [extracellular space] ⇌ L-phenylalanine [cytosol] + L-histidine [extracellular space]

567. MNXR105956_e
   L-histidine [cytosol] + L-tyrosine [extracellular space] ⇌ L-tyrosine [cytosol] + L-histidine [extracellular space]

568. MNXR105957_e
   L-histidine [cytosol] + L-cysteine [extracellular space] ⇌ L-cysteine [cytosol] + L-histidine [extracellular space]

569. MNXR105959_e
   L-histidine [cytosol] + L-proline [extracellular space] ⇌ L-proline [cytosol] + L-histidine [extracellular space]

570. MNXR105960_e
   L-histidine [cytosol] + L-asparagine [extracellular space] ⇌ L-asparagine [cytosol] + L-histidine [extracellular space]

571. MNXR105961_e
   L-histidine [cytosol] + L-valine [extracellular space] ⇌ L-valine [cytosol] + L-histidine [extracellular space]

572. MNXR105962_e
   L-histidine [cytosol] + L-threonine [extracellular space] ⇌ L-threonine [cytosol] + L-histidine [extracellular space]

573. MNXR105963_e
   L-histidine [cytosol] + L-homoserine [extracellular space] ⇌ L-homoserine [cytosol] + L-histidine [extracellular space]

574. MNXR105964_e
   L-histidine [cytosol] + L-isoleucine [extracellular space] ⇌ L-isoleucine [cytosol] + L-histidine [extracellular space]

575. MNXR106284_e
   H(+) [cytosol] + L-histidine [cytosol] + L-ornithine [extracellular space] ⇌ L-ornithine [cytosol] + H(+) [extracellular space] + L-histidine [extracellular space]

576. MNXR106286_e
   H(+) [cytosol] + L-arginine [cytosol] + L-histidine [extracellular space] ⇌ L-histidine [cytosol] + H(+) [extracellular space] + L-arginine [extracellular space]

577. MNXR106287_e
   H(+) [cytosol] + L-ornithine [cytosol] + L-histidine [extracellular space] ⇌ L-histidine [cytosol] + H(+) [extracellular space] + L-ornithine [extracellular space]

578. MNXR106288_e
   H(+) [cytosol] + L-citrulline [cytosol] + L-histidine [extracellular space] ⇌ L-histidine [cytosol] + H(+) [extracellular space] + L-citrulline [extracellular space]

579. MNXR106291_e
   H(+) [cytosol] + L-histidine [cytosol] + L-citrulline [extracellular space] ⇌ L-citrulline [cytosol] + H(+) [extracellular space] + L-histidine [extracellular space]

580. MNXR145214_e
   H(+) [cytosol] + L-histidine [cytosol] ⇌ H(+) [extracellular space] + L-histidine [extracellular space]

581. MNXR158224_e
   H(+) [cytosol] + L-histidine [extracellular space] + Na(+) [extracellular space] ⇌ L-histidine [cytosol] + Na(+) [cytosol] + H(+) [extracellular space]

582. MNXR158880_e
   L-histidine [cytosol] + 2 Na(+) [cytosol] + chloride [cytosol] ⇌ L-histidine [extracellular space] + 2 Na(+) [extracellular space] + chloride [extracellular space]

583. MNXR180583_e
   L-histidine [cytosol] + ATP [cytosol] ⇌ ADP [cytosol] + L-histidine [extracellular space]

584. MNXR180584_e
   L-histidine [cytosol] + ATP [extracellular space] ⇌ L-histidine [extracellular space] + ADP [extracellular space]

585. MNXR101471_e
   2 Na(+) [cytosol] + chloride [cytosol] + L-methionine [cytosol] ⇌ 2 Na(+) [extracellular space] + chloride [extracellular space] + L-methionine [extracellular space]

586. MNXR101492_e
   Na(+) [cytosol] + L-methionine [cytosol] ⇌ Na(+) [extracellular space] + L-methionine [extracellular space]

587. MNXR101802_e
   H(+) [cytosol] + ADP [cytosol] + phosphate [cytosol] + Na(+) [extracellular space] ⇌ Na(+) [cytosol] + ATP [cytosol] + H2O [cytosol]

588. MNXR101803_e
   H(+) [cytosol] + Na(+) [extracellular space] ⇌ Na(+) [cytosol] + H(+) [extracellular space]

589. MNXR101804_e
   Na(+) [cytosol] ⇌ Na(+) [extracellular space]

590. MNXR101878_e
   4 H(+) [cytosol] + NADH [cytosol] + ubiquinone-8 [cytosol] + Na(+) [cytosol] ⇌ ubiquinol-8 [cytosol] + NAD(+) [cytosol] + 3 H(+) [extracellular space] + Na(+) [extracellular space]

591. MNXR101904_e
   H(+) [cytosol] + chloride [cytosol] + Na(+) [extracellular space] + hydrogencarbonate [extracellular space] ⇌ Na(+) [cytosol] + hydrogencarbonate [cytosol] + H(+) [extracellular space] + chloride [extracellular space]

592. MNXR101905_e
   H(+) [cytosol] + chloride [cytosol] + Na(+) [extracellular space] + 2 hydrogencarbonate [extracellular space] ⇌ Na(+) [cytosol] + 2 hydrogencarbonate [cytosol] + H(+) [extracellular space] + chloride [extracellular space]

593. MNXR101907_e
   Na(+) [cytosol] + K(+) [extracellular space] ⇌ K(+) [cytosol] + Na(+) [extracellular space]

594. MNXR101914_e
   3 H(+) [cytosol] + 2 Na(+) [extracellular space] ⇌ 2 Na(+) [cytosol] + 3 H(+) [extracellular space]

595. MNXR101915_e
   2 H(+) [cytosol] + Na(+) [extracellular space] ⇌ Na(+) [cytosol] + 2 H(+) [extracellular space]

596. MNXR101916_e
   Na(+) [cytosol] + NH4(+) [extracellular space] ⇌ NH4(+) [cytosol] + Na(+) [extracellular space]

597. MNXR101919_e
   Na(+) [cytosol] + chloride [cytosol] ⇌ Na(+) [extracellular space] + chloride [extracellular space]

598. MNXR101920_e
   Ca(2+) [cytosol] + K(+) [cytosol] + 4 Na(+) [extracellular space] ⇌ 4 Na(+) [cytosol] + Ca(2+) [extracellular space] + K(+) [extracellular space]

599. MNXR101921_e
   Ca(2+) [cytosol] + NH4(+) [cytosol] + 4 Na(+) [extracellular space] ⇌ 4 Na(+) [cytosol] + Ca(2+) [extracellular space] + NH4(+) [extracellular space]

600. MNXR136464_e
   citrate [cytosol] + Ca(2+) [cytosol] ⇌ citrate [extracellular space] + Ca(2+) [extracellular space]

601. MNXR102096_e
   citrate [cytosol] + oxaloacetate [extracellular space] ⇌ oxaloacetate [cytosol] + citrate [extracellular space]

602. MNXR106255_e
   citrate [cytosol] + oxalate [extracellular space] ⇌ oxalate [cytosol] + citrate [extracellular space]

603. MNXR106262_e
   H(+) [cytosol] + citrate [cytosol] + 2-oxoglutarate [extracellular space] ⇌ 2-oxoglutarate [cytosol] + H(+) [extracellular space] + citrate [extracellular space]

604. MNXR106263_e
   H(+) [cytosol] + citrate [cytosol] + succinate [extracellular space] ⇌ succinate [cytosol] + H(+) [extracellular space] + citrate [extracellular space]

605. MNXR106264_e
   H(+) [cytosol] + citrate [cytosol] + oxalate [extracellular space] ⇌ oxalate [cytosol] + H(+) [extracellular space] + citrate [extracellular space]

606. MNXR136465_e
   citrate [cytosol] + Mg(2+) [cytosol] ⇌ citrate [extracellular space] + Mg(2+) [extracellular space]

607. MNXR155293_e
   citrate [cytosol] + fumarate [extracellular space] ⇌ fumarate [cytosol] + citrate [extracellular space]

608. MNXR158820_e
   H(+) [cytosol] + citrate [cytosol] + (S)-malate [extracellular space] ⇌ (S)-malate [cytosol] + H(+) [extracellular space] + citrate [extracellular space]

609. MNXR106267_e
   H(+) [cytosol] + isocitrate(3-) [cytosol] + (S)-malate [extracellular space] ⇌ (S)-malate [cytosol] + H(+) [extracellular space] + isocitrate(3-) [extracellular space]

610. MNXR134810_e
   H(+) [cytosol] + (S)-malate [cytosol] + Na(+) [extracellular space] + (R)-lactate [extracellular space] ⇌ Na(+) [cytosol] + (R)-lactate [cytosol] + H(+) [extracellular space] + (S)-malate [extracellular space]

611. MNXR136503_e
   alpha-maltose 6'-phosphate [cytosol] + Mal-EIIBC [cytosol] ⇌ Mal-EIIBC-phosphate [cytosol] + (S)-malate [extracellular space]

612. MNXR136504_e
   2 H(+) [cytosol] + (S)-malate [cytosol] + Na(+) [extracellular space] + lactate [extracellular space] ⇌ Na(+) [cytosol] + lactate [cytosol] + 2 H(+) [extracellular space] + (S)-malate [extracellular space]

613. MNXR95659_e
   (S)-malate [cytosol] + 2-oxoglutarate [extracellular space] ⇌ 2-oxoglutarate [cytosol] + (S)-malate [extracellular space]

614. MNXR96753_e
   (S)-malate [cytosol] + citrate [extracellular space] ⇌ citrate [cytosol] + (S)-malate [extracellular space]

615. MNXR97456_e
   (S)-malate [cytosol] + succinate [extracellular space] ⇌ succinate [cytosol] + (S)-malate [extracellular space]

616. MNXR104618_e
   H(+) [cytosol] + succinate [cytosol] + ADP [cytosol] + phosphate [cytosol] ⇌ ATP [cytosol] + H2O [cytosol] + succinate [extracellular space]

617. MNXR104619_e
   succinate [cytosol] ⇌ succinate [extracellular space]

618. MNXR104620_e
   2 H(+) [cytosol] + succinate [cytosol] ⇌ 2 H(+) [extracellular space] + succinate [extracellular space]

619. MNXR104621_e
   3 H(+) [cytosol] + succinate [cytosol] ⇌ 3 H(+) [extracellular space] + succinate [extracellular space]

620. MNXR104622_e
   H(+) [cytosol] + succinate [cytosol] ⇌ H(+) [extracellular space] + succinate [extracellular space]

621. MNXR104623_e
   H(+) [cytosol] + succinate [extracellular space] ⇌ succinate [cytosol] + H(+) [extracellular space]

622. MNXR104624_e
   succinate [cytosol] + 2 Na(+) [cytosol] ⇌ succinate [extracellular space] + 2 Na(+) [extracellular space]

623. MNXR104625_e
   succinate [cytosol] + 3 Na(+) [cytosol] ⇌ succinate [extracellular space] + 3 Na(+) [extracellular space]

624. MNXR104626_e
   succinate [cytosol] + phosphate [extracellular space] ⇌ phosphate [cytosol] + succinate [extracellular space]

625. MNXR104642_e
   succinate [cytosol] + (S,S)-tartrate [extracellular space] ⇌ (S,S)-tartrate [cytosol] + succinate [extracellular space]

626. MNXR104723_e
   succinate [cytosol] + (2R,3R)-tartrate [extracellular space] ⇌ (2R,3R)-tartrate [cytosol] + succinate [extracellular space]

627. MNXR105395_e
   succinate [cytosol] + sulfate [extracellular space] ⇌ sulfate [cytosol] + succinate [extracellular space]

628. MNXR105396_e
   succinate [cytosol] + sulfite [extracellular space] ⇌ sulfite [cytosol] + succinate [extracellular space]

629. MNXR106256_e
   succinate [cytosol] + isocitrate(3-) [extracellular space] ⇌ isocitrate(3-) [cytosol] + succinate [extracellular space]

630. MNXR106266_e
   H(+) [cytosol] + isocitrate(3-) [cytosol] + succinate [extracellular space] ⇌ succinate [cytosol] + H(+) [extracellular space] + isocitrate(3-) [extracellular space]

631. MNXR131831_e
   malic acid [cytosol] + succinate [cytosol] ⇌ malic acid [extracellular space] + succinate [extracellular space]

632. MNXR131832_e
   malic acid [cytosol] + succinate [extracellular space] ⇌ succinate [cytosol] + malic acid [extracellular space]

633. MNXR131833_e
   malic acid [cytosol] + malonate [cytosol] ⇌ malic acid [extracellular space] + malonate [extracellular space]

634. MNXR131834_e
   malic acid [cytosol] + malonate [extracellular space] ⇌ malonate [cytosol] + malic acid [extracellular space]

635. MNXR132429_e
   malic acid [cytosol] ⇌ malic acid [extracellular space]

636. MNXR105397_e
   malonate [cytosol] + phosphate [extracellular space] ⇌ phosphate [cytosol] + malonate [extracellular space]

637. MNXR105398_e
   sulfate [cytosol] + malonate [extracellular space] ⇌ malonate [cytosol] + sulfate [extracellular space]

638. MNXR104461_e
   sulfate [cytosol] + 2 chloride [extracellular space] ⇌ 2 chloride [cytosol] + sulfate [extracellular space]

639. MNXR104462_e
   2 sulfate [cytosol] + chloride [extracellular space] ⇌ chloride [cytosol] + 2 sulfate [extracellular space]

640. MNXR104463_e
   sulfate [cytosol] + 2 hydrogencarbonate [extracellular space] ⇌ 2 hydrogencarbonate [cytosol] + sulfate [extracellular space]

641. MNXR104464_e
   Na(+) [cytosol] + sulfate [cytosol] ⇌ Na(+) [extracellular space] + sulfate [extracellular space]

642. MNXR101967_e
   Na(+) [cytosol] + NH4(+) [cytosol] + 2 chloride [cytosol] ⇌ Na(+) [extracellular space] + NH4(+) [extracellular space] + 2 chloride [extracellular space]

643. MNXR101968_e
   Na(+) [cytosol] + 2 chloride [cytosol] + K(+) [cytosol] ⇌ Na(+) [extracellular space] + 2 chloride [extracellular space] + K(+) [extracellular space]

644. MNXR102018_e
   2 Na(+) [cytosol] + (R)-noradrenaline [cytosol] ⇌ 2 Na(+) [extracellular space] + (R)-noradrenaline [extracellular space]

645. MNXR102098_e
   CO2 [cytosol] + pyruvate [cytosol] + 2 Na(+) [extracellular space] ⇌ H(+) [cytosol] + 2 Na(+) [cytosol] + oxaloacetate [cytosol]

646. MNXR102623_e
   2 Na(+) [cytosol] + chloride [cytosol] + L-phenylalanine [cytosol] ⇌ 2 Na(+) [extracellular space] + chloride [extracellular space] + L-phenylalanine [extracellular space]

647. MNXR102636_e
   Na(+) [cytosol] + L-phenylalanine [cytosol] ⇌ Na(+) [extracellular space] + L-phenylalanine [extracellular space]

648. MNXR102849_e
   Na(+) [cytosol] + phosphate [cytosol] ⇌ Na(+) [extracellular space] + phosphate [extracellular space]

649. MNXR102874_e
   3 Na(+) [cytosol] + phosphate [cytosol] ⇌ 3 Na(+) [extracellular space] + phosphate [extracellular space]

650. MNXR102875_e
   3 Na(+) [cytosol] + 2 phosphate [cytosol] ⇌ 3 Na(+) [extracellular space] + 2 phosphate [extracellular space]

651. MNXR102876_e
   2 Na(+) [cytosol] + phosphate [cytosol] ⇌ 2 Na(+) [extracellular space] + phosphate [extracellular space]

652. MNXR103052_e
   2 Na(+) [cytosol] + (R)-pantothenate [cytosol] ⇌ 2 Na(+) [extracellular space] + (R)-pantothenate [extracellular space]

653. MNXR103054_e
   Na(+) [cytosol] + (R)-pantothenate [cytosol] ⇌ Na(+) [extracellular space] + (R)-pantothenate [extracellular space]

654. MNXR103072_e
   diphosphate [cytosol] + Na(+) [cytosol] + H2O [cytosol] ⇌ H(+) [cytosol] + 2 phosphate [cytosol] + Na(+) [extracellular space]

655. MNXR104326_e
   selenate [cytosol] + 3 Na(+) [cytosol] ⇌ selenate [extracellular space] + 3 Na(+) [extracellular space]

656. MNXR104327_e
   selenate [cytosol] ⇌ selenate [extracellular space]

657. MNXR104328_e
   2 H(+) [cytosol] + selenate [cytosol] ⇌ 2 H(+) [extracellular space] + selenate [extracellular space]

658. MNXR124027_e
   H(+) [cytosol] + selenate [cytosol] + ADP [cytosol] + phosphate [cytosol] ⇌ ATP [cytosol] + H2O [cytosol] + selenate [extracellular space]

659. MNXR104334_e
   Na(+) [cytosol] + L-serine [cytosol] + L-cysteine [extracellular space] ⇌ L-cysteine [cytosol] + Na(+) [extracellular space] + L-serine [extracellular space]

660. MNXR104340_e
   Na(+) [cytosol] + L-serine [cytosol] + L-glutamine [extracellular space] ⇌ L-glutamine [cytosol] + Na(+) [extracellular space] + L-serine [extracellular space]

661. MNXR104346_e
   Na(+) [cytosol] + L-serine [cytosol] ⇌ Na(+) [extracellular space] + L-serine [extracellular space]

662. MNXR104353_e
   H(+) [cytosol] + 2 Na(+) [extracellular space] + L-serine [extracellular space] ⇌ 2 Na(+) [cytosol] + L-serine [cytosol] + H(+) [extracellular space]

663. MNXR104467_e
   2 Na(+) [cytosol] + sulfate [cytosol] ⇌ 2 Na(+) [extracellular space] + sulfate [extracellular space]

664. MNXR104468_e
   3 Na(+) [cytosol] + sulfate [cytosol] ⇌ 3 Na(+) [extracellular space] + sulfate [extracellular space]

665. MNXR104537_e
   2 Na(+) [cytosol] + serotonin [cytosol] + 2 K(+) [extracellular space] ⇌ 2 K(+) [cytosol] + 2 Na(+) [extracellular space] + serotonin [extracellular space]

666. MNXR104729_e
   2 Na(+) [cytosol] + taurine [cytosol] + chloride [cytosol] ⇌ 2 Na(+) [extracellular space] + taurine [extracellular space] + chloride [extracellular space]

667. MNXR104734_e
   2 Na(+) [cytosol] + taurine [cytosol] ⇌ 2 Na(+) [extracellular space] + taurine [extracellular space]

668. MNXR104735_e
   Na(+) [cytosol] + taurine [cytosol] ⇌ Na(+) [extracellular space] + taurine [extracellular space]

669. MNXR104743_e
   taurocholate [cytosol] + 2 Na(+) [cytosol] ⇌ taurocholate [extracellular space] + 2 Na(+) [extracellular space]

670. MNXR104742_e
   taurocholate [cytosol] + hydrogencarbonate [extracellular space] ⇌ hydrogencarbonate [cytosol] + taurocholate [extracellular space]

671. MNXR104744_e
   taurocholate [cytosol] + H(+) [extracellular space] + ADP [extracellular space] + phosphate [extracellular space] ⇌ taurocholate [extracellular space] + ATP [extracellular space] + H2O [extracellular space]

672. MNXR106038_e
   taurocholate [cytosol] + glutathione [extracellular space] + hydrogencarbonate [extracellular space] ⇌ glutathione [cytosol] + hydrogencarbonate [cytosol] + taurocholate [extracellular space]

673. MNXR106057_e
   taurocholate [cytosol] + Glutathionyl-leuc4 [extracellular space] + hydrogencarbonate [extracellular space] ⇌ Glutathionyl-leuc4 [cytosol] + hydrogencarbonate [cytosol] + taurocholate [extracellular space]

674. MNXR106058_e
   2,4-dinitrophenyl-S-glutathione [cytosol] + hydrogencarbonate [cytosol] + taurocholate [extracellular space] ⇌ taurocholate [cytosol] + 2,4-dinitrophenyl-S-glutathione [extracellular space] + hydrogencarbonate [extracellular space]

675. MNXR106049_e
   2,4-dinitrophenyl-S-glutathione [cytosol] + hydrogencarbonate [cytosol] + cholate [extracellular space] ⇌ cholate [cytosol] + 2,4-dinitrophenyl-S-glutathione [extracellular space] + hydrogencarbonate [extracellular space]

676. MNXR106052_e
   2,4-dinitrophenyl-S-glutathione [cytosol] + hydrogencarbonate [cytosol] + glycocholate [extracellular space] ⇌ glycocholate [cytosol] + 2,4-dinitrophenyl-S-glutathione [extracellular space] + hydrogencarbonate [extracellular space]

677. MNXR106055_e
   2,4-dinitrophenyl-S-glutathione [cytosol] + hydrogencarbonate [cytosol] + chenodeoxycholate [extracellular space] ⇌ chenodeoxycholate [cytosol] + 2,4-dinitrophenyl-S-glutathione [extracellular space] + hydrogencarbonate [extracellular space]

678. MNXR106061_e
   2,4-dinitrophenyl-S-glutathione [cytosol] + hydrogencarbonate [cytosol] + Taurochenodeoxycholate [extracellular space] ⇌ Taurochenodeoxycholate [cytosol] + 2,4-dinitrophenyl-S-glutathione [extracellular space] + hydrogencarbonate [extracellular space]

679. MNXR106064_e
   2,4-dinitrophenyl-S-glutathione [cytosol] + hydrogencarbonate [cytosol] + lithocholate [extracellular space] ⇌ lithocholate [cytosol] + 2,4-dinitrophenyl-S-glutathione [extracellular space] + hydrogencarbonate [extracellular space]

680. MNXR106067_e
   2,4-dinitrophenyl-S-glutathione [cytosol] + hydrogencarbonate [cytosol] + taurolithocholate [extracellular space] ⇌ taurolithocholate [cytosol] + 2,4-dinitrophenyl-S-glutathione [extracellular space] + hydrogencarbonate [extracellular space]

681. MNXR106070_e
   2,4-dinitrophenyl-S-glutathione [cytosol] + hydrogencarbonate [cytosol] + glycolithocholate [extracellular space] ⇌ glycolithocholate [cytosol] + 2,4-dinitrophenyl-S-glutathione [extracellular space] + hydrogencarbonate [extracellular space]

682. MNXR106073_e
   2,4-dinitrophenyl-S-glutathione [cytosol] + hydrogencarbonate [cytosol] + ursodeoxycholate [extracellular space] ⇌ ursodeoxycholate [cytosol] + 2,4-dinitrophenyl-S-glutathione [extracellular space] + hydrogencarbonate [extracellular space]

683. MNXR106076_e
   2,4-dinitrophenyl-S-glutathione [cytosol] + hydrogencarbonate [cytosol] + tauroursodeoxycholic acid [extracellular space] ⇌ tauroursodeoxycholic acid [cytosol] + 2,4-dinitrophenyl-S-glutathione [extracellular space] + hydrogencarbonate [extracellular space]

684. MNXR106079_e
   2,4-dinitrophenyl-S-glutathione [cytosol] + hydrogencarbonate [cytosol] + glycoursodeoxycholic acid [extracellular space] ⇌ glycoursodeoxycholic acid [cytosol] + 2,4-dinitrophenyl-S-glutathione [extracellular space] + hydrogencarbonate [extracellular space]

685. MNXR106082_e
   2,4-dinitrophenyl-S-glutathione [cytosol] + hydrogencarbonate [cytosol] + sulfoglycolithocholate [extracellular space] ⇌ sulfoglycolithocholate [cytosol] + 2,4-dinitrophenyl-S-glutathione [extracellular space] + hydrogencarbonate [extracellular space]

686. MNXR106085_e
   2,4-dinitrophenyl-S-glutathione [cytosol] + hydrogencarbonate [cytosol] + taurolithocholate 3-sulfate [extracellular space] ⇌ taurolithocholate 3-sulfate [cytosol] + 2,4-dinitrophenyl-S-glutathione [extracellular space] + hydrogencarbonate [extracellular space]

687. MNXR106088_e
   2,4-dinitrophenyl-S-glutathione [cytosol] + hydrogencarbonate [cytosol] + Sulfochenodeoxycholate [extracellular space] ⇌ Sulfochenodeoxycholate [cytosol] + 2,4-dinitrophenyl-S-glutathione [extracellular space] + hydrogencarbonate [extracellular space]

688. MNXR106101_e
   2,4-dinitrophenyl-S-glutathione [cytosol] + hydrogencarbonate [cytosol] + bilirubin IXalpha [extracellular space] ⇌ bilirubin IXalpha [cytosol] + 2,4-dinitrophenyl-S-glutathione [extracellular space] + hydrogencarbonate [extracellular space]

689. MNXR106104_e
   2,4-dinitrophenyl-S-glutathione [cytosol] + hydrogencarbonate [cytosol] + L-thyroxine [extracellular space] ⇌ L-thyroxine [cytosol] + 2,4-dinitrophenyl-S-glutathione [extracellular space] + hydrogencarbonate [extracellular space]

690. MNXR106107_e
   3,3',5-triiodo-L-thyronine [cytosol] + 2,4-dinitrophenyl-S-glutathione [extracellular space] + hydrogencarbonate [extracellular space] ⇌ 2,4-dinitrophenyl-S-glutathione [cytosol] + hydrogencarbonate [cytosol] + 3,3',5-triiodo-L-thyronine [extracellular space]

691. MNXR104938_e
   3,3',5-triiodo-L-thyronine [cytosol] + hydrogencarbonate [extracellular space] ⇌ hydrogencarbonate [cytosol] + 3,3',5-triiodo-L-thyronine [extracellular space]

692. MNXR104939_e
   3,3',5-triiodo-L-thyronine [cytosol] ⇌ 3,3',5-triiodo-L-thyronine [extracellular space]

693. MNXR106092_e
   3,3',5-triiodo-L-thyronine [cytosol] + glutathione [extracellular space] + hydrogencarbonate [extracellular space] ⇌ glutathione [cytosol] + hydrogencarbonate [cytosol] + 3,3',5-triiodo-L-thyronine [extracellular space]

694. MNXR106106_e
   3,3',5-triiodo-L-thyronine [cytosol] + Glutathionyl-leuc4 [extracellular space] + hydrogencarbonate [extracellular space] ⇌ Glutathionyl-leuc4 [cytosol] + hydrogencarbonate [cytosol] + 3,3',5-triiodo-L-thyronine [extracellular space]

695. MNXR106108_e
   3,3',5-triiodo-L-thyronine [cytosol] + S-glutathionyl-ethacrynic-acid [extracellular space] + hydrogencarbonate [extracellular space] ⇌ S-glutathionyl-ethacrynic-acid [cytosol] + hydrogencarbonate [cytosol] + 3,3',5-triiodo-L-thyronine [extracellular space]

696. MNXR105503_e
   S-glutathionyl-ethacrynic-acid [cytosol] + H(+) [extracellular space] + ADP [extracellular space] + phosphate [extracellular space] ⇌ S-glutathionyl-ethacrynic-acid [extracellular space] + ATP [extracellular space] + H2O [extracellular space]

697. MNXR106050_e
   S-glutathionyl-ethacrynic-acid [cytosol] + hydrogencarbonate [cytosol] + cholate [extracellular space] ⇌ cholate [cytosol] + S-glutathionyl-ethacrynic-acid [extracellular space] + hydrogencarbonate [extracellular space]

698. MNXR106053_e
   S-glutathionyl-ethacrynic-acid [cytosol] + hydrogencarbonate [cytosol] + glycocholate [extracellular space] ⇌ glycocholate [cytosol] + S-glutathionyl-ethacrynic-acid [extracellular space] + hydrogencarbonate [extracellular space]

699. MNXR106056_e
   S-glutathionyl-ethacrynic-acid [cytosol] + hydrogencarbonate [cytosol] + chenodeoxycholate [extracellular space] ⇌ chenodeoxycholate [cytosol] + S-glutathionyl-ethacrynic-acid [extracellular space] + hydrogencarbonate [extracellular space]

700. MNXR106059_e
   taurocholate [cytosol] + S-glutathionyl-ethacrynic-acid [extracellular space] + hydrogencarbonate [extracellular space] ⇌ S-glutathionyl-ethacrynic-acid [cytosol] + hydrogencarbonate [cytosol] + taurocholate [extracellular space]

701. MNXR135016_e
   H(+) [cytosol] + taurocholate [cytosol] ⇌ H(+) [extracellular space] + taurocholate [extracellular space]

702. MNXR146506_e
   taurocholate [cytosol] ⇌ taurocholate [extracellular space]

703. MNXR163352_e
   taurocholate [cytosol] + Na(+) [cytosol] ⇌ taurocholate [extracellular space] + Na(+) [extracellular space]

704. MNXR188894_e
   H(+) [cytosol] + taurocholate [cytosol] + ADP [cytosol] + phosphate [cytosol] ⇌ ATP [cytosol] + H2O [cytosol] + taurocholate [extracellular space]

705. MNXR104819_e
   Na(+) [cytosol] + thymidine [cytosol] ⇌ Na(+) [extracellular space] + thymidine [extracellular space]

706. MNXR104820_e
   2 Na(+) [cytosol] + thymidine [cytosol] ⇌ 2 Na(+) [extracellular space] + thymidine [extracellular space]

707. MNXR104942_e
   2 Na(+) [cytosol] + chloride [cytosol] + L-tryptophan [cytosol] ⇌ 2 Na(+) [extracellular space] + chloride [extracellular space] + L-tryptophan [extracellular space]

708. MNXR104951_e
   Na(+) [cytosol] + L-tryptophan [cytosol] ⇌ Na(+) [extracellular space] + L-tryptophan [extracellular space]

709. MNXR104989_e
   2 Na(+) [cytosol] + chloride [cytosol] + L-tyrosine [cytosol] ⇌ 2 Na(+) [extracellular space] + chloride [extracellular space] + L-tyrosine [extracellular space]

710. MNXR105004_e
   Na(+) [cytosol] + L-tyrosine [cytosol] ⇌ Na(+) [extracellular space] + L-tyrosine [extracellular space]

711. MNXR105157_e
   urea [cytosol] + Na(+) [cytosol] ⇌ urea [extracellular space] + Na(+) [extracellular space]

712. MNXR105154_e
   2 H(+) [cytosol] + urea [cytosol] ⇌ 2 H(+) [extracellular space] + urea [extracellular space]

713. MNXR105155_e
   H(+) [cytosol] + urea [cytosol] + ADP [cytosol] + phosphate [cytosol] ⇌ ATP [cytosol] + H2O [cytosol] + urea [extracellular space]

714. MNXR146727_e
   urea [cytosol] + H2O [cytosol] ⇌ urea [extracellular space] + H2O [extracellular space]

715. MNXR146728_e
   urea [cytosol] ⇌ urea [extracellular space]

716. MNXR163234_e
   H(+) [cytosol] + urea [cytosol] ⇌ H(+) [extracellular space] + urea [extracellular space]

717. MNXR105168_e
   uridine [cytosol] + 2 Na(+) [cytosol] ⇌ uridine [extracellular space] + 2 Na(+) [extracellular space]

718. MNXR172286_e
   uridine [cytosol] + Na(+) [extracellular space] ⇌ Na(+) [cytosol] + uridine [extracellular space]

719. MNXR188990_e
   uridine [cytosol] ⇌ uridine [extracellular space]

720. MNXR188992_e
   H(+) [cytosol] + uridine [cytosol] ⇌ H(+) [extracellular space] + uridine [extracellular space]

721. MNXR188994_e
   uridine [cytosol] + Na(+) [cytosol] ⇌ uridine [extracellular space] + Na(+) [extracellular space]

722. MNXR105182_e
   L-valine [cytosol] + 2 Na(+) [cytosol] + chloride [cytosol] ⇌ L-valine [extracellular space] + 2 Na(+) [extracellular space] + chloride [extracellular space]

723. MNXR105185_e
   L-valine [cytosol] + L-phenylalanine [extracellular space] ⇌ L-phenylalanine [cytosol] + L-valine [extracellular space]

724. MNXR105187_e
   H(+) [cytosol] + L-valine [cytosol] + ADP [cytosol] + phosphate [cytosol] ⇌ ATP [cytosol] + H2O [cytosol] + L-valine [extracellular space]

Subsystem: Transport